Model Exported from COBRA Toolbox (arendma/COMMIT): Demand
Organism: Chlamydomonas reinhardtii
36 reactions.

Boundary reactions, chloroplast, leaves the system: Apotransferrin; Isocitrate; Sodium; Nitric oxide; photon (417 to 472 nm, indigo/blue); photon (608 to 666 nm, orange/red); Plastoquinol A; Fe2+; starch n=300 repeat units (80 repeat units amylose, 220 repeat units amylopectin, corresponds to maize starch).

Boundary reactions, cytosol, leaves the system: Asn(-b1)GlcNAc(4-b1)GlcNAc(4-b1)Man[(6-a1)Man](3-a1)Man; Calcitriol; Ferricytochrome b5; Homocarnosine; Sodium; photon (281 to 306 nm, UVB); 1,2-Diacyl-sn-glycerol (1-(11Z)-octadecenoyl,2-hexadecanoyl, 18:1(11Z)/16:0); 1,2-Diacyl-sn-glycerol (1-(9Z)-octadecenoyl,2-hexadecanoyl, 18:1(9Z)/16:0); 5'-Deoxyadenosine; 1,3-beta-D-Glucan (Callose); (2R,3Z)-phycocyanobilin; Triacylglycerol (16:0/18:1(11Z)/18:0).

Boundary reactions, mitochondria, leaves the system: (R)-3-Hydroxybutanoate; L-Glutamate 5-semialdehyde; Sodium; Ureidoglycine; (-)-Ureidoglycolate; S-Adenosyl-4-methylthio-2-oxobutanoate.

Boundary reactions, glyoxysome, leaves the system: (R)-3-Hydroxybutanoate; Sodium.

Boundary reactions, thylakoid Lumen, leaves the system: O2 (Dummy metabolite to resolve Type IV path); photon (406 to 454 nm, indigo/blue); photon (378 to 482 nm, violet/blue); photon (659 to 684 nm, red); photon (662 to 691 nm, red).

Boundary reactions, eyespot, leaves the system: photon (451 to 526 nm, blue/green).

Boundary reactions, flagellum, leaves the system: 1,3-beta-D-Glucan (Callose).